# Citrate cycle (TCA cycle) - Geobacillus sp. C56-T3
KEGG pathway gct00020
Organism: Geobacillus sp. C56-T3 (Prokaryotes > Bacteria > Bacilli > Geobacillus)
Genes are placed on KEGG's reference pathway by orthology. The organism may not use every step.
Class: Metabolism > Carbohydrate metabolism

The citrate cycle (TCA cycle, Krebs cycle) is an important aerobic pathway for the final steps of the oxidation of carbohydrates and fatty acids. The cycle starts with acetyl-CoA, the activated form of acetate, derived from glycolysis and pyruvate oxidation for carbohydrates and from beta oxidation of fatty acids. The two-carbon acetyl group in acetyl-CoA is transferred to the four-carbon compound of oxaloacetate to form the six-carbon compound of citrate. In a series of reactions two carbons in citrate are oxidized to CO2 and the reaction pathway supplies NADH for use in the oxidative phosphorylation and other metabolic processes. The pathway also supplies important precursor metabolites including 2-oxoglutarate. At the end of the cycle the remaining four-carbon part is transformed back to oxaloacetate. According to the genome sequence data, many organisms seem to lack genes for the full cycle, but contain genes for specific segments.

Citrate cycle (TCA cycle, Krebs cycle) (module M00009, complete in this genome)
1. Acetyl-CoA + Oxaloacetate <=> Citrate. Citrate + CoA <=> Acetyl-CoA + H2O + Oxaloacetate (R00351, EC 2.3.3.5). Catalysed by 2-methylcitrate synthase: GC56T3_0757.
2. Citrate <=> Isocitrate. Citrate <=> cis-Aconitate + H2O (R01325, EC 4.2.1.3). Catalysed by aconitate hydratase A / 2-methylisocitrate dehydratase: GC56T3_2200. Then: Isocitrate <=> cis-Aconitate + H2O (R01900, EC 4.2.1.3). Catalysed by aconitate hydratase A / 2-methylisocitrate dehydratase: GC56T3_2200. Alternatively: Citrate <=> Isocitrate (R01324, EC 4.2.1.3). Catalysed by aconitate hydratase A / 2-methylisocitrate dehydratase: GC56T3_2200.
3. Isocitrate => 2-Oxoglutarate. Isocitrate + NADP+ <=> Oxalosuccinate + NADPH + H+ (R01899, EC 1.1.1.42). Catalysed by isocitrate dehydrogenase: GC56T3_0758. Then: Oxalosuccinate <=> 2-Oxoglutarate + CO2 (R00268, EC 1.1.1.42). Catalysed by isocitrate dehydrogenase: GC56T3_0758. Alternatively: Isocitrate + NADP+ <=> 2-Oxoglutarate + CO2 + NADPH + H+ (R00267, EC 1.1.1.42). Catalysed by isocitrate dehydrogenase: GC56T3_0758.
4. 2-Oxoglutarate + Enzyme N6-(lipoyl)lysine => [Dihydrolipoyllysine-residue succinyltransferase] S-succinyldihydrolipoyllysine. 2-Oxoglutarate + Thiamin diphosphate <=> 3-Carboxy-1-hydroxypropyl-ThPP + CO2 (R00621, EC 1.2.4.2). Catalysed by 2-oxoglutarate dehydrogenase E1 component: GC56T3_2549. Then: 3-Carboxy-1-hydroxypropyl-ThPP + Enzyme N6-(lipoyl)lysine <=> [Dihydrolipoyllysine-residue succinyltransferase] S-succinyldihydrolipoyllysine + Thiamin diphosphate (R03316, EC 1.2.4.2). Catalysed by 2-oxoglutarate dehydrogenase E1 component: GC56T3_2549. Alternatively: 2-Oxoglutarate + Enzyme N6-(lipoyl)lysine <=> [Dihydrolipoyllysine-residue succinyltransferase] S-succinyldihydrolipoyllysine + CO2 (R01700, EC 1.2.4.2). Catalysed by 2-oxoglutarate dehydrogenase E1 component: GC56T3_2549.
5. [Dihydrolipoyllysine-residue succinyltransferase] S-succinyldihydrolipoyllysine <=> Succinyl-CoA + Enzyme N6-(dihydrolipoyl)lysine. Succinyl-CoA + Enzyme N6-(dihydrolipoyl)lysine <=> CoA + [Dihydrolipoyllysine-residue succinyltransferase] S-succinyldihydrolipoyllysine (R02570, EC 2.3.1.61). Catalysed by 2-oxoglutarate dehydrogenase E2 component (dihydrolipoamide succinyltransferase): GC56T3_2548.
6. Enzyme N6-(dihydrolipoyl)lysine <=> Enzyme N6-(lipoyl)lysine. Enzyme N6-(dihydrolipoyl)lysine + NAD+ <=> Enzyme N6-(lipoyl)lysine + NADH + H+ (R07618, EC 1.8.1.4). Catalysed by dihydrolipoyl dehydrogenase: GC56T3_1111, GC56T3_2512.
* Alternative to steps 4-5: 2-Oxoglutarate <=> Succinyl-CoA. 2 Reduced ferredoxin + Succinyl-CoA + CO2 + 2 H+ <=> 2 Oxidized ferredoxin + 2-Oxoglutarate + CoA (R01197, EC 1.2.7.11, 1.2.7.3). Catalysed by 2-oxoglutarate/2-oxoacid ferredoxin oxidoreductase subunit alpha: GC56T3_2250; 2-oxoglutarate/2-oxoacid ferredoxin oxidoreductase subunit beta: GC56T3_2249.
7. Succinyl-CoA <=> Succinate. ATP + Succinate + CoA <=> ADP + Orthophosphate + Succinyl-CoA (R00405, EC 6.2.1.5). Catalysed by succinyl-CoA synthetase alpha subunit: GC56T3_2344; succinyl-CoA synthetase beta subunit: GC56T3_2345.
8. Succinate <=> Fumarate. Quinone + Succinate <=> Hydroquinone + Fumarate (R02164, EC 1.3.5.1). Catalysed by succinate dehydrogenase flavoprotein subunit: GC56T3_0820; succinate dehydrogenase iron-sulfur subunit: GC56T3_0821; succinate dehydrogenase cytochrome b subunit: GC56T3_0819.
9. Fumarate <=> (S)-Malate. (S)-Malate <=> Fumarate + H2O (R01082, EC 4.2.1.2). Catalysed by fumarate hydratase, class I: GC56T3_3042; fumarate hydratase, class II: GC56T3_0293.
10. (S)-Malate => Oxaloacetate. (S)-Malate + NAD+ <=> Oxaloacetate + NADH + H+ (R00342, EC 1.1.1.37). Catalysed by malate dehydrogenase: GC56T3_0759. Alternatively: (S)-Malate + Quinone <=> Oxaloacetate + Hydroquinone (R00361, EC 1.1.5.4). Catalysed by malate dehydrogenase (quinone): GC56T3_2145.

Pyruvate oxidation, pyruvate => acetyl-CoA (module M00307, complete in this genome)
1. Pyruvate + Thiamin diphosphate => 2-(alpha-Hydroxyethyl)thiamine diphosphate. Pyruvate + Thiamin diphosphate <=> 2-(alpha-Hydroxyethyl)thiamine diphosphate + CO2 (R00014, EC 1.2.4.1). Catalysed by pyruvate dehydrogenase E1 component subunit alpha: GC56T3_2515, GC56T3_3235; pyruvate dehydrogenase E1 component subunit beta: GC56T3_2514, GC56T3_3234.
2. 2-(alpha-Hydroxyethyl)thiamine diphosphate + Enzyme N6-(lipoyl)lysine <=> [Dihydrolipoyllysine-residue acetyltransferase] S-acetyldihydrolipoyllysine + Thiamin diphosphate (R03270, EC 1.2.4.1). Catalysed by pyruvate dehydrogenase E1 component subunit alpha: GC56T3_2515, GC56T3_3235; pyruvate dehydrogenase E1 component subunit beta: GC56T3_2514, GC56T3_3234.
3. [Dihydrolipoyllysine-residue acetyltransferase] S-acetyldihydrolipoyllysine <=> Acetyl-CoA + Enzyme N6-(dihydrolipoyl)lysine. Acetyl-CoA + Enzyme N6-(dihydrolipoyl)lysine <=> CoA + [Dihydrolipoyllysine-residue acetyltransferase] S-acetyldihydrolipoyllysine (R02569, EC 2.3.1.12). Catalysed by pyruvate dehydrogenase E2 component (dihydrolipoyllysine-residue acetyltransferase): GC56T3_2513, GC56T3_2833, GC56T3_3236.
* Alternative to steps 1-3: Pyruvate => Acetyl-CoA. Pyruvate + CoA + NAD+ <=> Acetyl-CoA + CO2 + NADH + H+ (R00209, EC 1.2.1.104). Catalysed by pyruvate dehydrogenase E1 component subunit alpha: GC56T3_2515, GC56T3_3235; pyruvate dehydrogenase E1 component subunit beta: GC56T3_2514, GC56T3_3234; dihydrolipoyl dehydrogenase: GC56T3_1111, GC56T3_2512; pyruvate dehydrogenase E2 component (dihydrolipoyllysine-residue acetyltransferase): GC56T3_2513, GC56T3_2833, GC56T3_3236. Alternatively: 2 Reduced ferredoxin + Acetyl-CoA + CO2 + 2 H+ <=> 2 Oxidized ferredoxin + Pyruvate + CoA (R01196, EC 1.2.7.11). Catalysed by 2-oxoglutarate/2-oxoacid ferredoxin oxidoreductase subunit alpha: GC56T3_2250; 2-oxoglutarate/2-oxoacid ferredoxin oxidoreductase subunit beta: GC56T3_2249.
4. Enzyme N6-(dihydrolipoyl)lysine <=> Enzyme N6-(lipoyl)lysine. Reaction R07618 (GC56T3_1111, GC56T3_2512), as in step 6 of module M00009.

Further reactions
* Oxaloacetate => Phosphoenolpyruvate. ATP + Oxaloacetate <=> ADP + Phosphoenolpyruvate + CO2 (R00341, EC 4.1.1.49). Catalysed by phosphoenolpyruvate carboxykinase (ATP): GC56T3_0643.
* Pyruvate => Oxaloacetate. ATP + Pyruvate + HCO3- <=> ADP + Orthophosphate + Oxaloacetate (R00344, EC 6.4.1.1). Catalysed by pyruvate carboxylase: GC56T3_2494.

Modules complete in this genome
* Citrate cycle, first carbon oxidation, oxaloacetate => 2-oxoglutarate (M00010)
* Citrate cycle, second carbon oxidation, 2-oxoglutarate => oxaloacetate (M00011)
* Gluconeogenesis, oxaloacetate => fructose-6P (M00003)
* Citrate cycle (TCA cycle, Krebs cycle) (M00009)
* Pyruvate oxidation, pyruvate => acetyl-CoA (M00307)
